One subsystem of filtered-Reactions.tbl (DriesClose/Validation-PaRMMoSaHN), a genome-scale metabolic model of an organism or community that the file does not name: 7 reactions and 2 genes.

- 2 Pyruvate + H+ → CO2 + ALCTT in the cytosol. pyruvate:pyruvate acetaldehydetransferase (decarboxylating) (EC 2.2.1.6, 4.1.3.18), encoded by OCPOBL_03995 or OCPOBL_27655. KEGG R00006; MetaNetX MNXR106335.
- ALCTT + TPP ⇌ Pyruvate + 2-Hydroxyethyl-ThPP in the cytosol. 2-Acetolactate pyruvate-lyase (carboxylating) (EC 2.2.1.6, 4.1.3.18), encoded by OCPOBL_03995 or OCPOBL_27655. KEGG R03050; MetaNetX MNXR107912.
- Pyruvate + H+ + TPP → CO2 + 2-Hydroxyethyl-ThPP in the cytosol. pyruvate:thiamin diphosphate acetaldehydetransferase (decarboxylating) (EC 2.2.1.6, 4.1.3.18), encoded by OCPOBL_03995 or OCPOBL_27655. KEGG R00014; MetaNetX MNXR102428.
- 2-Hydroxyethyl-ThPP + 2-Oxobutyrate ⇌ TPP + 2-Aceto-2-hydroxybutanoate in the cytosol. (S)-2-Aceto-2-hydroxybutanoate pyruvate-lyase (carboxylating) (EC 2.2.1.6, 4.1.3.18), encoded by OCPOBL_03995 or OCPOBL_27655.
- TPP + (2S)-2-hydroxy-2-methyl-3-oxobutanoate ⇌ Pyruvate + 2-Hydroxyethyl-ThPP in the cytosol. (S)-2-Acetolactate pyruvate-lyase (carboxylating) (EC 2.2.1.6, 4.1.3.18), encoded by OCPOBL_03995 or OCPOBL_27655.
- Pyruvate + H+ + 2-Oxobutyrate → CO2 + 2-Aceto-2-hydroxybutanoate in the cytosol. pyruvate:2-oxobutanoate acetaldehydetransferase (decarboxylating) (EC 2.2.1.6, 4.1.3.18), encoded by OCPOBL_03995 or OCPOBL_27655.
- 2 Pyruvate + H+ → CO2 + (2S)-2-hydroxy-2-methyl-3-oxobutanoate in the cytosol. pyruvate:pyruvate acetaldehydetransferase (decarboxylating) (EC 2.2.1.6, 4.1.3.18), encoded by OCPOBL_03995 or OCPOBL_27655.

Subsystem: pyruvate fermentation to (S)-acetoin